Transport, extracellular in Homo sapiens (part 3 of 17)
Subsystem of Results_IEM_Recon3DStar (opencobra/COBRA.papers), a genome-scale metabolic model of Homo sapiens. It holds 2227 reactions and 288 genes.

284. 3DHDCAt2 (_3DHDCAt2), EC 3.6.3.44, 3.6.3.1
   2 Sodium [d] + 3-dehydro-Deoxycholate [d] -> 2 Sodium [cytosol] + 3-dehydro-Deoxycholate [cytosol]
   Genes: SLC10A1 or SLC10A2
   Evidence: PMID 10856719
   Note: vescicular transport of phospholipids into the cell

285. 3DHLCAt (_3DHLCAt), EC 3.6.3.1
   Bicarbonate [cytosol] + 3-dehydro-Lithocholate [d] <-> Bicarbonate [d] + 3-dehydro-Lithocholate [cytosol]
   Genes: SLCO1B3 or SLCO1B1 or SLC51B or SLC51A
   Evidence: PMID 10856719
   Note: vescicular transport of phospholipids into the cell

286. 3DHLCAabc (_3DHLCAabc), EC 3.6.3.44, 3.6.3.1
   H2O [cytosol] + ATP [cytosol] + 3-dehydro-Lithocholate [cytosol] -> H+ [cytosol] + ADP [cytosol] + Phosphate [cytosol] + 3-dehydro-Lithocholate [d]
   Genes: ABCC3 or ABCB11 or ABCC3 or ABCC3 or ABCC2
   Evidence: PMID 10856719
   Note: vescicular transport of phospholipids into the cell

287. 3DHLCAt2 (_3DHLCAt2), EC 3.6.3.1
   2 Sodium [d] + 3-dehydro-Lithocholate [d] -> 2 Sodium [cytosol] + 3-dehydro-Lithocholate [cytosol]
   Genes: SLC10A1 or SLC10A2
   Evidence: PMID 10856719
   Note: vescicular transport of phospholipids into the cell

288. 7DHCDCHOLt (_7DHCDCHOLt), EC 3.6.3.44
   Bicarbonate [cytosol] + 7-Dehydrochenodeoxycholic acid; 7oxo-3alpha-hydroxy-5beta-cholan-24-oic acid [d] <-> Bicarbonate [d] + 7-Dehydrochenodeoxycholic acid; 7oxo-3alpha-hydroxy-5beta-cholan-24-oic acid [cytosol]
   Genes: SLCO1B3 or SLCO1B1 or SLC51B or SLC51A
   Evidence: PMID 11581500, 10856719, 9885294
   Note: When situated in a membrane, sphingolipids first of all can diffuse as monomers in four directions. If we do not take into account the motions of the entire molecule that do not result in transport, like the rotation around their longitudinal axis and the wobble (279), sphingolipids can diffuse laterally in the two-dimensional plane of the membrane; they can diffuse out of the membrane into the aqueous phase, and they can flip across the membrane into the opposite lipid monolayer.18 Of these movements, only diffusion out of the membrane may result in transport between cellular organelles. The 

289. 7DHCDCHOLabc (_7DHCDCHOLabc), EC 3.6.3.44
   H2O [cytosol] + ATP [cytosol] + 7-Dehydrochenodeoxycholic acid; 7oxo-3alpha-hydroxy-5beta-cholan-24-oic acid [cytosol] -> H+ [cytosol] + ADP [cytosol] + Phosphate [cytosol] + 7-Dehydrochenodeoxycholic acid; 7oxo-3alpha-hydroxy-5beta-cholan-24-oic acid [d]
   Genes: ABCC3 or ABCB11 or ABCC3 or ABCC3 or ABCC2 or ABCC4
   Evidence: PMID 11581500, 10856719, 9885294
   Note: When situated in a membrane, sphingolipids first of all can diffuse as monomers in four directions. If we do not take into account the motions of the entire molecule that do not result in transport, like the rotation around their longitudinal axis and the wobble (279), sphingolipids can diffuse laterally in the two-dimensional plane of the membrane; they can diffuse out of the membrane into the aqueous phase, and they can flip across the membrane into the opposite lipid monolayer.18 Of these movements, only diffusion out of the membrane may result in transport between cellular organelles. The 

290. 7DHCDCHOLt2 (_7DHCDCHOLt2), EC 3.6.3.44
   2 Sodium [d] + 7-Dehydrochenodeoxycholic acid; 7oxo-3alpha-hydroxy-5beta-cholan-24-oic acid [d] -> 2 Sodium [cytosol] + 7-Dehydrochenodeoxycholic acid; 7oxo-3alpha-hydroxy-5beta-cholan-24-oic acid [cytosol]
   Genes: SLC10A1 or SLC10A2
   Evidence: PMID 11581500, 10856719, 9885294
   Note: When situated in a membrane, sphingolipids first of all can diffuse as monomers in four directions. If we do not take into account the motions of the entire molecule that do not result in transport, like the rotation around their longitudinal axis and the wobble (279), sphingolipids can diffuse laterally in the two-dimensional plane of the membrane; they can diffuse out of the membrane into the aqueous phase, and they can flip across the membrane into the opposite lipid monolayer.18 Of these movements, only diffusion out of the membrane may result in transport between cellular organelles. The 

291. 7DHCHOLt (_7DHCHOLt), EC 3.6.3.44
   Bicarbonate [cytosol] + 7-Dehydrocholic acid; 7-Oxodeoxycholic acid; 7oxo-3alpha,12alpha-Dihydroxy-5beta-cholan-24-oic acid [d] <-> Bicarbonate [d] + 7-Dehydrocholic acid; 7-Oxodeoxycholic acid; 7oxo-3alpha,12alpha-Dihydroxy-5beta-cholan-24-oic acid [cytosol]
   Genes: SLCO1B3 or SLCO1B1 or SLC51B or SLC51A
   Evidence: PMID 11581500, 10856719, 9885294
   Note: When situated in a membrane, sphingolipids first of all can diffuse as monomers in four directions. If we do not take into account the motions of the entire molecule that do not result in transport, like the rotation around their longitudinal axis and the wobble (279), sphingolipids can diffuse laterally in the two-dimensional plane of the membrane; they can diffuse out of the membrane into the aqueous phase, and they can flip across the membrane into the opposite lipid monolayer.18 Of these movements, only diffusion out of the membrane may result in transport between cellular organelles. The 

292. 7DHCHOLabc (_7DHCHOLabc), EC 3.6.3.44
   H2O [cytosol] + ATP [cytosol] + 7-Dehydrocholic acid; 7-Oxodeoxycholic acid; 7oxo-3alpha,12alpha-Dihydroxy-5beta-cholan-24-oic acid [cytosol] -> H+ [cytosol] + ADP [cytosol] + Phosphate [cytosol] + 7-Dehydrocholic acid; 7-Oxodeoxycholic acid; 7oxo-3alpha,12alpha-Dihydroxy-5beta-cholan-24-oic acid [d]
   Genes: ABCC3 or ABCB11 or ABCC3 or ABCC3 or ABCC2 or ABCC4
   Evidence: PMID 11581500, 10856719, 9885294
   Note: When situated in a membrane, sphingolipids first of all can diffuse as monomers in four directions. If we do not take into account the motions of the entire molecule that do not result in transport, like the rotation around their longitudinal axis and the wobble (279), sphingolipids can diffuse laterally in the two-dimensional plane of the membrane; they can diffuse out of the membrane into the aqueous phase, and they can flip across the membrane into the opposite lipid monolayer.18 Of these movements, only diffusion out of the membrane may result in transport between cellular organelles. The 

293. 7DHCHOLt2 (_7DHCHOLt2), EC 3.6.3.44
   2 Sodium [d] + 7-Dehydrocholic acid; 7-Oxodeoxycholic acid; 7oxo-3alpha,12alpha-Dihydroxy-5beta-cholan-24-oic acid [d] -> 2 Sodium [cytosol] + 7-Dehydrocholic acid; 7-Oxodeoxycholic acid; 7oxo-3alpha,12alpha-Dihydroxy-5beta-cholan-24-oic acid [cytosol]
   Genes: SLC10A1 or SLC10A2
   Evidence: PMID 11581500, 10856719, 9885294
   Note: When situated in a membrane, sphingolipids first of all can diffuse as monomers in four directions. If we do not take into account the motions of the entire molecule that do not result in transport, like the rotation around their longitudinal axis and the wobble (279), sphingolipids can diffuse laterally in the two-dimensional plane of the membrane; they can diffuse out of the membrane into the aqueous phase, and they can flip across the membrane into the opposite lipid monolayer.18 Of these movements, only diffusion out of the membrane may result in transport between cellular organelles. The 

294. CA3St (_CA3St), EC 3.6.3.44
   Bicarbonate [cytosol] + Cholic acid 3-sulfate [d] <-> Bicarbonate [d] + Cholic acid 3-sulfate [cytosol]
   Genes: SLCO1B3 or SLCO1B1
   Evidence: PMID 11581500, 10856719, 9885294
   Note: When situated in a membrane, sphingolipids first of all can diffuse as monomers in four directions. If we do not take into account the motions of the entire molecule that do not result in transport, like the rotation around their longitudinal axis and the wobble (279), sphingolipids can diffuse laterally in the two-dimensional plane of the membrane; they can diffuse out of the membrane into the aqueous phase, and they can flip across the membrane into the opposite lipid monolayer.18 Of these movements, only diffusion out of the membrane may result in transport between cellular organelles. The 

295. CA3Sabc (_CA3Sabc), EC 3.6.3.44
   H2O [cytosol] + ATP [cytosol] + Cholic acid 3-sulfate [cytosol] -> H+ [cytosol] + ADP [cytosol] + Phosphate [cytosol] + Cholic acid 3-sulfate [d]
   Genes: ABCC3 or ABCC3 or ABCC3 or ABCC4 or ABCC2 or ABCG2
   Evidence: PMID 11581500, 10856719, 9885294
   Note: When situated in a membrane, sphingolipids first of all can diffuse as monomers in four directions. If we do not take into account the motions of the entire molecule that do not result in transport, like the rotation around their longitudinal axis and the wobble (279), sphingolipids can diffuse laterally in the two-dimensional plane of the membrane; they can diffuse out of the membrane into the aqueous phase, and they can flip across the membrane into the opposite lipid monolayer.18 Of these movements, only diffusion out of the membrane may result in transport between cellular organelles. The 

296. COPROSTt (_COPROSTt)
   Bicarbonate [cytosol] + Coprostanol [d] <-> Bicarbonate [d] + Coprostanol [cytosol]
   Genes: SLCO1B3 or SLCO1B1 or SLC51B or SLC51A
   Evidence: PMID 10856719
   Note: vescicular transport of phospholipids into the cell

297. COPROSTabc (_COPROSTabc)
   H2O [cytosol] + ATP [cytosol] + Coprostanol [cytosol] -> H+ [cytosol] + ADP [cytosol] + Phosphate [cytosol] + Coprostanol [d]
   Genes: ABCC3 or ABCB11 or ABCC3 or ABCC3 or ABCC2 or ABCC4
   Evidence: PMID 24653705, 9831619, 5555776, 23104810
   Note: ABC transport for very long chain fatty acids

298. COPROSTt2 (_COPROSTt2), EC 3.1.2.2
   2 Sodium [d] + Coprostanol [d] -> 2 Sodium [cytosol] + Coprostanol [cytosol]
   Genes: SLC10A1 or SLC10A2
   Evidence: PMID 11755680
   Note: Acyl-CoA thioesterases are a group of enzymes that catalyze the hydrolysis of acyl-CoAs to the free fatty acid and coenzyme A (CoASH), providing the potential to regulate intracellular levels of acyl-CoAs, free fatty acids and CoASH. These enzymes are localized in almost all cellular compartments such as endoplasmic reticulum, cytosol, mitochondrial and peroxisomes. Acyl-CoA thioesterases are highly regulated by peroxisome proliferator-activated receptors (PPARs), and other nutritional factors, which has led to the conclusion that they are involved in lipid metabolism. Cellular locations of th

299. DCA3St (_DCA3St)
   Bicarbonate [cytosol] + Deoxycholic acid 3-sulfate [d] <-> Bicarbonate [d] + Deoxycholic acid 3-sulfate [cytosol]
   Genes: SLCO1B3 or SLCO1B1
   Evidence: PMID 10856719
   Note: ABC transport for very long chain fatty acids

300. DCA3Sabc (_DCA3Sabc), EC 3.1.2.2
   H2O [cytosol] + ATP [cytosol] + Deoxycholic acid 3-sulfate [cytosol] -> H+ [cytosol] + ADP [cytosol] + Phosphate [cytosol] + Deoxycholic acid 3-sulfate [d]
   Genes: ABCC3 or ABCC3 or ABCC3 or ABCC4 or ABCC2 or ABCG2
   Evidence: PMID 11755680
   Note: Acyl-CoA thioesterases are a group of enzymes that catalyze the hydrolysis of acyl-CoAs to the free fatty acid and coenzyme A (CoASH), providing the potential to regulate intracellular levels of acyl-CoAs, free fatty acids and CoASH. These enzymes are localized in almost all cellular compartments such as endoplasmic reticulum, cytosol, mitochondrial and peroxisomes. Acyl-CoA thioesterases are highly regulated by peroxisome proliferator-activated receptors (PPARs), and other nutritional factors, which has led to the conclusion that they are involved in lipid metabolism. Cellular locations of th

301. GCA3St (_GCA3St), EC 3.1.2.2
   Bicarbonate [cytosol] + Glycocholic acid 3-sulfate [d] <-> Bicarbonate [d] + Glycocholic acid 3-sulfate [cytosol]
   Genes: SLCO1B3 or SLCO1B1
   Evidence: PMID 11755680
   Note: No evidence found for such reaction, so diffusion assumed.

302. GCA3Sabc (_GCA3Sabc)
   H2O [cytosol] + ATP [cytosol] + Glycocholic acid 3-sulfate [cytosol] -> H+ [cytosol] + ADP [cytosol] + Phosphate [cytosol] + Glycocholic acid 3-sulfate [d]
   Genes: ABCC3 or ABCC3 or ABCC3 or ABCC4 or ABCC2 or ABCG2
   Note: No evidence found for such reaction, so diffusion assumed.

303. GCDCA3St (_GCDCA3St)
   Bicarbonate [cytosol] + Glycochenodeoxycholic acid 3-sulfate [d] <-> Bicarbonate [d] + Glycochenodeoxycholic acid 3-sulfate [cytosol]
   Genes: SLCO1B3 or SLCO1B1
   Note: No evidence found for such reaction, so diffusion assumed.

304. GCDCA3Sabc (_GCDCA3Sabc)
   H2O [cytosol] + ATP [cytosol] + Glycochenodeoxycholic acid 3-sulfate [cytosol] -> H+ [cytosol] + ADP [cytosol] + Phosphate [cytosol] + Glycochenodeoxycholic acid 3-sulfate [d]
   Genes: ABCC3 or ABCC3 or ABCC3 or ABCC4 or ABCC2 or ABCG2
   Evidence: PMID 24653705, 9831619, 5555776, 23104810
   Note: No evidence found for such reaction, so diffusion assumed.

305. GDCA3St (_GDCA3St)
   Bicarbonate [cytosol] + Glycodeoxycholic acid 3-sulfate [d] <-> Bicarbonate [d] + Glycodeoxycholic acid 3-sulfate [cytosol]
   Genes: SLCO1B3 or SLCO1B1
   Evidence: PMID 9831619, 5555776, 23104810
   Note: Energy required for efflux of long chain fatty acids. We surmised that E. coli already possesses the ability to secrete FFA via native drug efflux pumps or other transport machinery and sought to identify the genes responsible in this study such that they could be overexpressed to allow improved production of FFA.

306. GDCA3Sabc (_GDCA3Sabc)
   H2O [cytosol] + ATP [cytosol] + Glycodeoxycholic acid 3-sulfate [cytosol] -> H+ [cytosol] + ADP [cytosol] + Phosphate [cytosol] + Glycodeoxycholic acid 3-sulfate [d]
   Genes: ABCC3 or ABCC3 or ABCC3 or ABCC4 or ABCC2 or ABCG2
   Evidence: PMID 9831619, 5555776, 23104810
   Note: Energy required for efflux of long chain fatty acids. We surmised that E. coli already possesses the ability to secrete FFA via native drug efflux pumps or other transport machinery and sought to identify the genes responsible in this study such that they could be overexpressed to allow improved production of FFA.

307. GUDCA3St (_GUDCA3St)
   Bicarbonate [cytosol] + Glycoursodeoxycholic acid 3-sulfate [d] <-> Bicarbonate [d] + Glycoursodeoxycholic acid 3-sulfate [cytosol]
   Genes: SLCO1B3 or SLCO1B1
   Evidence: PMID 9831619, 5555776, 23104810
   Note: Energy required for efflux of long chain fatty acids. We surmised that E. coli already possesses the ability to secrete FFA via native drug efflux pumps or other transport machinery and sought to identify the genes responsible in this study such that they could be overexpressed to allow improved production of FFA.

308. GUDCA3Sabc (_GUDCA3Sabc)
   H2O [cytosol] + ATP [cytosol] + Glycoursodeoxycholic acid 3-sulfate [cytosol] -> H+ [cytosol] + ADP [cytosol] + Phosphate [cytosol] + Glycoursodeoxycholic acid 3-sulfate [d]
   Genes: ABCC3 or ABCC3 or ABCC3 or ABCC4 or ABCC2 or ABCG2
   Evidence: PMID 9831619, 5555776, 23104810
   Note: Energy required for efflux of long chain fatty acids. We surmised that E. coli already possesses the ability to secrete FFA via native drug efflux pumps or other transport machinery and sought to identify the genes responsible in this study such that they could be overexpressed to allow improved production of FFA.

309. HYOCHOLt (_HYOCHOLt)
   Bicarbonate [cytosol] + Hyocholic acid; gamma-Muricholate [d] <-> Bicarbonate [d] + Hyocholic acid; gamma-Muricholate [cytosol]
   Genes: SLCO1B3 or SLCO1B1 or SLC51B or SLC51A
   Evidence: PMID 15290871
   Note: Our studies indicate that several sex-steroid hormones are substrates for P-gp-mediated transport and are also able to induce P-gp expression at both the protein and mRNA level in vitro. Stimulation of P-gp ATPase catalytic activity by steroid hormones was also observed, suggesting physical interactions and identifying a need for further investigations to understand the in vivo effects of endogenous and synthetic steroid hormones on the expression and function of P-gp.

310. ICDCHOLt (_ICDCHOLt)
   Bicarbonate [cytosol] + Isochenodeoxycholic acid; 3beta,7alpha-Dihydroxy-5beta-cholanic acid [d] <-> Bicarbonate [d] + Isochenodeoxycholic acid; 3beta,7alpha-Dihydroxy-5beta-cholanic acid [cytosol]
   Genes: SLCO1B3 or SLCO1B1 or SLC51B or SLC51A
   Evidence: PMID 15948717
   Note: AQP8 is permeable to ammonium analogues (formamide and methylammonium)

311. ISOCHOLt (_ISOCHOLt)
   Bicarbonate [cytosol] + Isochenodeoxycholic acid; 3beta,7alpha,12alpha-Trihydroxy-5beta-cholanic acid [d] <-> Bicarbonate [d] + Isochenodeoxycholic acid; 3beta,7alpha,12alpha-Trihydroxy-5beta-cholanic acid [cytosol]
   Genes: SLCO1B3 or SLCO1B1 or SLC51B or SLC51A
   Evidence: PMID 15686408
   Note: Proton symport by monocarboxylic acid transporter (MCT1). Also known as SLC16A1. (Entrez Gene ID: 6566)

312. LCA3St (_LCA3St)
   Bicarbonate [cytosol] + Lithocholic acid 3-sulfate [d] <-> Bicarbonate [d] + Lithocholic acid 3-sulfate [cytosol]
   Genes: SLCO1B3 or SLCO1B1
   Evidence: PMID 10998465
   Note: Lipids, retinyl palmitate, squalene and non-cholesterol sterols were measured at baseline and after 3, 4, 6, 9, 12 and 24 h postprandially in plasma, chylomicron, VLDL and VLDL bottom and, in six randomly chosen subjects, also in IDL, LDL and HDL. In the fasting samples, squalene was mainly transported in LDL and HDL, whereas in squalene-supplemented postprandium most of squalene was carried in the triglyceride-rich lipoproteins. Postprandial squalene and retinyl palmitate curves closely resembled each other. After the squalene-enriched dietary fat load, squalene was significantly increased co

313. TCA3St (_TCA3St)
   Bicarbonate [cytosol] + Taurocholic acid 3-sulfate [d] <-> Bicarbonate [d] + Taurocholic acid 3-sulfate [cytosol]
   Genes: SLCO1B3 or SLCO1B1
   Evidence: PMID 19656454, 25573285
   Note: evidence in hepatocytes (canalicular membrane), excretion into bile (same carrier for coproporphyrin I and III but with higher affinity for coproporphyrin I). Evidence in gastric cells

314. TCDCA3St (_TCDCA3St)
   Bicarbonate [cytosol] + Taurochenodeoxycholic acid 3-sulfate [d] <-> Bicarbonate [d] + Taurochenodeoxycholic acid 3-sulfate [cytosol]
   Genes: SLCO1B3 or SLCO1B1
   Evidence: PMID 16131648, 11861637, 16446503
   Note: probably same transporters as NH4+; (H+)-coupled counter transport mechanism

315. TDCA3St (_TDCA3St)
   Bicarbonate [cytosol] + Taurodeoxycholic acid 3-sulfate [d] <-> Bicarbonate [d] + Taurodeoxycholic acid 3-sulfate [cytosol]
   Genes: SLCO1B3 or SLCO1B1
   Evidence: PMID 10998465
   Note: Lipids, retinyl palmitate, squalene and non-cholesterol sterols were measured at baseline and after 3, 4, 6, 9, 12 and 24 h postprandially in plasma, chylomicron, VLDL and VLDL bottom and, in six randomly chosen subjects, also in IDL, LDL and HDL. In the fasting samples, squalene was mainly transported in LDL and HDL, whereas in squalene-supplemented postprandium most of squalene was carried in the triglyceride-rich lipoproteins. Postprandial squalene and retinyl palmitate curves closely resembled each other. After the squalene-enriched dietary fat load, squalene was significantly increased co

316. THYOCHOLt (_THYOCHOLt)
   Bicarbonate [cytosol] + Taurohyocholic acid; N-(3alpha,6alpha,7alpha-Trihydroxy-5beta-cholan-24-oyl)taurine [d] <-> Bicarbonate [d] + Taurohyocholic acid; N-(3alpha,6alpha,7alpha-Trihydroxy-5beta-cholan-24-oyl)taurine [cytosol]
   Genes: SLCO1B3 or SLCO1B1 or SLC51B or SLC51A
   Evidence: PMID 10998465
   Note: Lipids, retinyl palmitate, squalene and non-cholesterol sterols were measured at baseline and after 3, 4, 6, 9, 12 and 24 h postprandially in plasma, chylomicron, VLDL and VLDL bottom and, in six randomly chosen subjects, also in IDL, LDL and HDL. In the fasting samples, squalene was mainly transported in LDL and HDL, whereas in squalene-supplemented postprandium most of squalene was carried in the triglyceride-rich lipoproteins. Postprandial squalene and retinyl palmitate curves closely resembled each other. After the squalene-enriched dietary fat load, squalene was significantly increased co

317. TUDCA3St (_TUDCA3St)
   Bicarbonate [cytosol] + Tauroursodeoxycholic acid 3-sulfate [d] <-> Bicarbonate [d] + Tauroursodeoxycholic acid 3-sulfate [cytosol]
   Genes: SLCO1B3 or SLCO1B1
   Evidence: PMID 14737013
   Note: Greater uptake with OAT3 compared to OAT1. Also knnown as OAT3 (SLC22A8) and OAT1 (SLC22A6).

318. UCHOLt (_UCHOLt)
   Bicarbonate [cytosol] + Ursocholic acid; 3alpha,7beta,12alpha-Trihydroxy-5beta-cholan-24-oic acid; 3alpha,7beta,12alpha-Trihydroxy-5beta-cholanic acid; 7beta-Hydroxyisocholic acid; 7-Epicholic acid [d] <-> Bicarbonate [d] + Ursocholic acid; 3alpha,7beta,12alpha-Trihydroxy-5beta-cholan-24-oic acid; 3alpha,7beta,12alpha-Trihydroxy-5beta-cholanic acid; 7beta-Hydroxyisocholic acid; 7-Epicholic acid [cytosol]
   Genes: SLCO1B3 or SLCO1B1 or SLC51B or SLC51A
   Evidence: PMID 8205262
   Note: Exogenous free iodotyrosine inhibits iodide transport through the sequential intracellular events. Our findings suggest that iodotyrosine regulates iodide transport through the following sequential intracellular events: TSH-dependent iodotyrosine transport into the thyroid cell; deiodination of iodotyrosine and release in iodide; iodine organification by the peroxidase system; inhibition of cAMP generation by organified iodine; and inhibition of iodide transport. Thus, exogenous iodotyrosine can serve as an inhibitor of thyroid hormone formation only when TSH is present. Transport mechanism si

319. UDCA3St (_UDCA3St)
   Bicarbonate [cytosol] + Ursodeoxycholic acid 3-sulfate [d] <-> Bicarbonate [d] + Ursodeoxycholic acid 3-sulfate [cytosol]
   Genes: SLCO1B3 or SLCO1B1
   Evidence: PMID 24683506
   Note: NAC (N-acetyl-L-cysteine), however, is a membrane-permeable cysteine precursor that does not require active transport and delivers cysteine to the cell in a unique way (Fig. 1) (Sen 1997). After free NAC enters a cell, it is rapidly hydrolyzed to release cysteine, a precursor of GSH. GSH is synthesized by the coactions of c-glutamylcysteine synthetase and GSH synthetase. The synthesis of GSH is limited by the availability of substrates; cysteine is usually the limiting precursor (Meister 1995).

320. UDCA3Sabc (_UDCA3Sabc)
   H2O [cytosol] + ATP [cytosol] + Ursodeoxycholic acid 3-sulfate [cytosol] -> H+ [cytosol] + ADP [cytosol] + Phosphate [cytosol] + Ursodeoxycholic acid 3-sulfate [d]
   Genes: ABCC3 or ABCC3 or ABCC3 or ABCC4 or ABCC2 or ABCG2
   Note: No evidence found for such reaction, so diffusion assumed.

321. UCHOLabc (_UCHOLabc)
   H2O [cytosol] + ATP [cytosol] + Ursocholic acid; 3alpha,7beta,12alpha-Trihydroxy-5beta-cholan-24-oic acid; 3alpha,7beta,12alpha-Trihydroxy-5beta-cholanic acid; 7beta-Hydroxyisocholic acid; 7-Epicholic acid [cytosol] -> H+ [cytosol] + ADP [cytosol] + Phosphate [cytosol] + Ursocholic acid; 3alpha,7beta,12alpha-Trihydroxy-5beta-cholan-24-oic acid; 3alpha,7beta,12alpha-Trihydroxy-5beta-cholanic acid; 7beta-Hydroxyisocholic acid; 7-Epicholic acid [d]
   Genes: ABCC3 or ABCB11 or ABCC3 or ABCC3 or ABCC2 or ABCC4
   Note: As per 25HVITD2tin, simple diffusion of the free form of c. through the membrane. Uptake through LDL receptor. In addition, SR-BI (SCARB1, GeneID: 949), FAT (CD36, GeneID: 948) and NPC1L1 (NPC1L1, GeneID: 29881) are involved in the intestinal uptake of vitamin D (Reboul et al., 2011).

322. UCHOLt2 (_UCHOLt2)
   2 Sodium [d] + Ursocholic acid; 3alpha,7beta,12alpha-Trihydroxy-5beta-cholan-24-oic acid; 3alpha,7beta,12alpha-Trihydroxy-5beta-cholanic acid; 7beta-Hydroxyisocholic acid; 7-Epicholic acid [d] -> 2 Sodium [cytosol] + Ursocholic acid; 3alpha,7beta,12alpha-Trihydroxy-5beta-cholan-24-oic acid; 3alpha,7beta,12alpha-Trihydroxy-5beta-cholanic acid; 7beta-Hydroxyisocholic acid; 7-Epicholic acid [cytosol]
   Genes: SLC10A1 or SLC10A2
   Evidence: PMID 20836999
   Note: Following accumulation of acylcarnitines C5DC and C4, of 3-hydroxyglutaric acid and isobutyrylglycine in body fluids, sequence analysis in the GCDH gene revealed homozygosity for a missense mutation in exon 6, c.482G>A, p.Arg161Gln, which had been reported in GA1 before. No evidence found for such reaction, but detected in urine (HMDB00730).

323. TUDCA3Sabc (_TUDCA3Sabc)
   H2O [cytosol] + ATP [cytosol] + Tauroursodeoxycholic acid 3-sulfate [cytosol] -> H+ [cytosol] + ADP [cytosol] + Phosphate [cytosol] + Tauroursodeoxycholic acid 3-sulfate [d]
   Genes: ABCC3 or ABCC3 or ABCC3 or ABCC4 or ABCC2 or ABCG2
   Evidence: PMID 10998465
   Note: Lipids, retinyl palmitate, squalene and non-cholesterol sterols were measured at baseline and after 3, 4, 6, 9, 12 and 24 h postprandially in plasma, chylomicron, VLDL and VLDL bottom and, in six randomly chosen subjects, also in IDL, LDL and HDL. In the fasting samples, squalene was mainly transported in LDL and HDL, whereas in squalene-supplemented postprandium most of squalene was carried in the triglyceride-rich lipoproteins. Postprandial squalene and retinyl palmitate curves closely resembled each other. After the squalene-enriched dietary fat load, squalene was significantly increased co

324. THYOCHOLabc (_THYOCHOLabc)
   H2O [cytosol] + ATP [cytosol] + Taurohyocholic acid; N-(3alpha,6alpha,7alpha-Trihydroxy-5beta-cholan-24-oyl)taurine [cytosol] -> H+ [cytosol] + ADP [cytosol] + Phosphate [cytosol] + Taurohyocholic acid; N-(3alpha,6alpha,7alpha-Trihydroxy-5beta-cholan-24-oyl)taurine [d]
   Genes: ABCC3 or ABCB11 or ABCC3 or ABCC3 or ABCC2
   Evidence: PMID 10998465
   Note: Lipids, retinyl palmitate, squalene and non-cholesterol sterols were measured at baseline and after 3, 4, 6, 9, 12 and 24 h postprandially in plasma, chylomicron, VLDL and VLDL bottom and, in six randomly chosen subjects, also in IDL, LDL and HDL. In the fasting samples, squalene was mainly transported in LDL and HDL, whereas in squalene-supplemented postprandium most of squalene was carried in the triglyceride-rich lipoproteins. Postprandial squalene and retinyl palmitate curves closely resembled each other. After the squalene-enriched dietary fat load, squalene was significantly increased co

325. THYOCHOLt2 (_THYOCHOLt2)
   2 Sodium [d] + Taurohyocholic acid; N-(3alpha,6alpha,7alpha-Trihydroxy-5beta-cholan-24-oyl)taurine [d] -> 2 Sodium [cytosol] + Taurohyocholic acid; N-(3alpha,6alpha,7alpha-Trihydroxy-5beta-cholan-24-oyl)taurine [cytosol]
   Genes: SLC10A1 or SLC10A2
   Evidence: PMID 14737013
   Note: Neurotransmitter metabolites, namely, 5-methoxyindole-3-acetic acid (5-MI-3-AA), homovanillic acid (HVA), vanilmandelic acid (VMA), 3,4-dihydroxyphenylacetic acid (DOPAC), 5-hydroxyindole-3-acetic acid (5-HI-3-AA), N-acetyl-5-hydroxytryptamine (NA-5-HTT), melatonin, 5-methoxytryptamine (5-MTT), 3,4-dihidroxymandelic acid (DHMA), 5-hydroxytryptophol, and 5-methoxytryptophol (5-MTP), but not methanephrine (MN), normethanephrine (NMN), and 3-methyltyramine (3-MT), at 2 mM, inhibited para-aminohippuric acid uptake mediated by hOAT1. On the other hand, melatonin, 5-MI-3-AA, NA-5-HTT, 5-MTT, 5-MTP, 

326. TDCA3Sabc (_TDCA3Sabc)
   H2O [cytosol] + ATP [cytosol] + Taurodeoxycholic acid 3-sulfate [cytosol] -> H+ [cytosol] + ADP [cytosol] + Phosphate [cytosol] + Taurodeoxycholic acid 3-sulfate [d]
   Genes: ABCC3 or ABCC3 or ABCC3 or ABCC4 or ABCC2 or ABCG2
   Evidence: PMID 10998465
   Note: Lipids, retinyl palmitate, squalene and non-cholesterol sterols were measured at baseline and after 3, 4, 6, 9, 12 and 24 h postprandially in plasma, chylomicron, VLDL and VLDL bottom and, in six randomly chosen subjects, also in IDL, LDL and HDL. In the fasting samples, squalene was mainly transported in LDL and HDL, whereas in squalene-supplemented postprandium most of squalene was carried in the triglyceride-rich lipoproteins. Postprandial squalene and retinyl palmitate curves closely resembled each other. After the squalene-enriched dietary fat load, squalene was significantly increased co

327. TCDCA3Sabc (_TCDCA3Sabc)
   H2O [cytosol] + ATP [cytosol] + Taurochenodeoxycholic acid 3-sulfate [cytosol] -> H+ [cytosol] + ADP [cytosol] + Phosphate [cytosol] + Taurochenodeoxycholic acid 3-sulfate [d]
   Genes: ABCC3 or ABCC3 or ABCC3 or ABCC4 or ABCC2 or ABCG2
   Evidence: PMID 10998465
   Note: Lipids, retinyl palmitate, squalene and non-cholesterol sterols were measured at baseline and after 3, 4, 6, 9, 12 and 24 h postprandially in plasma, chylomicron, VLDL and VLDL bottom and, in six randomly chosen subjects, also in IDL, LDL and HDL. In the fasting samples, squalene was mainly transported in LDL and HDL, whereas in squalene-supplemented postprandium most of squalene was carried in the triglyceride-rich lipoproteins. Postprandial squalene and retinyl palmitate curves closely resembled each other. After the squalene-enriched dietary fat load, squalene was significantly increased co

328. TCA3Sabc (_TCA3Sabc)
   H2O [cytosol] + ATP [cytosol] + Taurocholic acid 3-sulfate [cytosol] -> H+ [cytosol] + ADP [cytosol] + Phosphate [cytosol] + Taurocholic acid 3-sulfate [d]
   Genes: ABCC3 or ABCC3 or ABCC3 or ABCC4 or ABCC2 or ABCG2
   Evidence: PMID 26383540
   Note: evidence in hepatocytes, uptake only

329. LCA3Sabc (_LCA3Sabc)
   H2O [cytosol] + ATP [cytosol] + Lithocholic acid 3-sulfate [cytosol] -> H+ [cytosol] + ADP [cytosol] + Phosphate [cytosol] + Lithocholic acid 3-sulfate [d]
   Genes: ABCC3 or ABCC3 or ABCC3 or ABCC4 or ABCC2 or ABCG2
   Evidence: PMID 2723818
   Note: The results of the present study unequivocally prove the existence of a common Na+-dependent transport mechanism for Se-Met and Met in the jejunal BBM. SeMet and Met were actively transported across the BBM by a mechanism specific for neutral amino acids.

330. ISOCHOLabc (_ISOCHOLabc)
   H2O [cytosol] + ATP [cytosol] + Isochenodeoxycholic acid; 3beta,7alpha,12alpha-Trihydroxy-5beta-cholanic acid [cytosol] -> H+ [cytosol] + ADP [cytosol] + Phosphate [cytosol] + Isochenodeoxycholic acid; 3beta,7alpha,12alpha-Trihydroxy-5beta-cholanic acid [d]
   Genes: ABCC3 or ABCB11 or ABCC3 or ABCC3 or ABCC2 or ABCC4
   Evidence: PMID 23084044
   Note: Radiolabeled Glucarate ([(99m)Tc]GLA) uptake is related to GLUT-5 transporter expression and transport.

331. ISOCHOLt2 (_ISOCHOLt2)
   2 Sodium [d] + Isochenodeoxycholic acid; 3beta,7alpha,12alpha-Trihydroxy-5beta-cholanic acid [d] -> 2 Sodium [cytosol] + Isochenodeoxycholic acid; 3beta,7alpha,12alpha-Trihydroxy-5beta-cholanic acid [cytosol]
   Genes: SLC10A1 or SLC10A2
   Evidence: PMID 15290871, 11105986
   Note: Our studies indicate that several sex-steroid hormones are substrates for P-gp-mediated transport and are also able to induce P-gp expression at both the protein and mRNA level in vitro. Stimulation of P-gp ATPase catalytic activity by steroid hormones was also observed, suggesting physical interactions and identifying a need for further investigations to understand the in vivo effects of endogenous and synthetic steroid hormones on the expression and function of P-gp. Transport mechsniam similar to estrone-sulphate is assumed.

332. ICDCHOLabc (_ICDCHOLabc)
   H2O [cytosol] + ATP [cytosol] + Isochenodeoxycholic acid; 3beta,7alpha-Dihydroxy-5beta-cholanic acid [cytosol] -> H+ [cytosol] + ADP [cytosol] + Phosphate [cytosol] + Isochenodeoxycholic acid; 3beta,7alpha-Dihydroxy-5beta-cholanic acid [d]
   Genes: ABCC3 or ABCB11 or ABCC3 or ABCC3 or ABCC2 or ABCC4
   Evidence: PMID 15290871
   Note: Our studies indicate that several sex-steroid hormones are substrates for P-gp-mediated transport and are also able to induce P-gp expression at both the protein and mRNA level in vitro. Stimulation of P-gp ATPase catalytic activity by steroid hormones was also observed, suggesting physical interactions and identifying a need for further investigations to understand the in vivo effects of endogenous and synthetic steroid hormones on the expression and function of P-gp. Transport mechanism similar to extracellular space is assumed.

333. ICDCHOLt2 (_ICDCHOLt2)
   2 Sodium [d] + Isochenodeoxycholic acid; 3beta,7alpha-Dihydroxy-5beta-cholanic acid [d] -> 2 Sodium [cytosol] + Isochenodeoxycholic acid; 3beta,7alpha-Dihydroxy-5beta-cholanic acid [cytosol]
   Genes: SLC10A1 or SLC10A2
   Evidence: PMID 15290871
   Note: Our studies indicate that several sex-steroid hormones are substrates for P-gp-mediated transport and are also able to induce P-gp expression at both the protein and mRNA level in vitro. Stimulation of P-gp ATPase catalytic activity by steroid hormones was also observed, suggesting physical interactions and identifying a need for further investigations to understand the in vivo effects of endogenous and synthetic steroid hormones on the expression and function of P-gp. Transport mechanism similar to extracellular space is assumed.

334. HYOCHOLabc (_HYOCHOLabc)
   H2O [cytosol] + ATP [cytosol] + Hyocholic acid; gamma-Muricholate [cytosol] -> H+ [cytosol] + ADP [cytosol] + Phosphate [cytosol] + Hyocholic acid; gamma-Muricholate [d]
   Genes: ABCC3 or ABCB11 or ABCC3 or ABCC3 or ABCC2
   Evidence: PMID 15290871
   Note: Our studies indicate that several sex-steroid hormones are substrates for P-gp-mediated transport and are also able to induce P-gp expression at both the protein and mRNA level in vitro. Stimulation of P-gp ATPase catalytic activity by steroid hormones was also observed, suggesting physical interactions and identifying a need for further investigations to understand the in vivo effects of endogenous and synthetic steroid hormones on the expression and function of P-gp.

335. HYOCHOLt2 (_HYOCHOLt2)
   2 Sodium [d] + Hyocholic acid; gamma-Muricholate [d] -> 2 Sodium [cytosol] + Hyocholic acid; gamma-Muricholate [cytosol]
   Genes: SLC10A1 or SLC10A2
   Evidence: PMID 15448171
   Note: transport mechanism similar to dheas is assumed. These results suggest that although BCRP is expressed at the BBB it plays a minor role in active efflux transport of DHEAS and mitoxantrone out of brain and that one or more GF120918-sensitive efflux transporters distinct from BCRP or P-gp contributes to the brain efflux of DHEAS and mitoxantrone.

336. HYOCHOLtr (_HYOCHOLtr)
   Hyocholic acid; gamma-Muricholate [cytosol] <-> Hyocholic acid; gamma-Muricholate [endoplasmic reticulum]
   Evidence: PMID 15290871
   Note: Our studies indicate that several sex-steroid hormones are substrates for P-gp-mediated transport and are also able to induce P-gp expression at both the protein and mRNA level in vitro. Stimulation of P-gp ATPase catalytic activity by steroid hormones was also observed, suggesting physical interactions and identifying a need for further investigations to understand the in vivo effects of endogenous and synthetic steroid hormones on the expression and function of P-gp.

337. Resistance-Nodulation-Cell Division (Rnd) Tcdb:2.A.60.1.14 (_r2169)
   Bicarbonate [cytosol] + Taurolithocholate [d] + Glutathionyl-leuc4 [cytosol] -> Bicarbonate [d] + Taurolithocholate [cytosol] + Glutathionyl-leuc4 [d]
   Genes: SLCO1A2
   Evidence: PMID 11076394, 11076396, 14579113

338. Resistance-Nodulation-Cell Division (Rnd) Tcdb:2.A.60.1.14 (_r2170)
   Bicarbonate [cytosol] + Taurolithocholate [d] + S-glutathionyl-2-4-dinitrobenzene [cytosol] -> Bicarbonate [d] + Taurolithocholate [cytosol] + S-glutathionyl-2-4-dinitrobenzene [d]
   Genes: SLCO1A2
   Evidence: PMID 11076394, 11076396, 14579113

339. Resistance-Nodulation-Cell Division (Rnd) Tcdb:2.A.60.1.14 (_r2171)
   Bicarbonate [cytosol] + Taurolithocholate [d] + S-glutathionyl-ethacrynic-acid [cytosol] -> Bicarbonate [d] + Taurolithocholate [cytosol] + S-glutathionyl-ethacrynic-acid [d]
   Genes: SLCO1A2
   Evidence: PMID 11076394, 11076396, 14579113

340. Resistance-Nodulation-Cell Division (Rnd) Tcdb:2.A.60.1.14 (_r2172)
   Bicarbonate [cytosol] + Glycolithocholate [d] + Glutathionyl-leuc4 [cytosol] -> Bicarbonate [d] + Glycolithocholate [cytosol] + Glutathionyl-leuc4 [d]
   Genes: SLCO1A2
   Evidence: PMID 11076394, 11076396, 14579113

341. Resistance-Nodulation-Cell Division (Rnd) Tcdb:2.A.60.1.14 (_r2173)
   Bicarbonate [cytosol] + Glycolithocholate [d] + S-glutathionyl-2-4-dinitrobenzene [cytosol] -> Bicarbonate [d] + Glycolithocholate [cytosol] + S-glutathionyl-2-4-dinitrobenzene [d]
   Genes: SLCO1A2
   Evidence: PMID 11076394, 11076396, 14579113

342. Resistance-Nodulation-Cell Division (Rnd) Tcdb:2.A.60.1.14 (_r2174)
   Bicarbonate [cytosol] + Glycolithocholate [d] + S-glutathionyl-ethacrynic-acid [cytosol] -> Bicarbonate [d] + Glycolithocholate [cytosol] + S-glutathionyl-ethacrynic-acid [d]
   Genes: SLCO1A2
   Evidence: PMID 11076394, 11076396, 14579113

343. Resistance-Nodulation-Cell Division (Rnd) Tcdb:2.A.60.1.14 (_r2176)
   Bicarbonate [cytosol] + S-glutathionyl-2-4-dinitrobenzene [cytosol] + Ursodeoxycholate [d] -> Bicarbonate [d] + S-glutathionyl-2-4-dinitrobenzene [d] + Ursodeoxycholate [cytosol]
   Genes: SLCO1A2
   Evidence: PMID 11076394, 11076396, 14579113

344. Resistance-Nodulation-Cell Division (Rnd) Tcdb:2.A.60.1.14 (_r2177)
   Bicarbonate [cytosol] + S-glutathionyl-ethacrynic-acid [cytosol] + Ursodeoxycholate [d] -> Bicarbonate [d] + S-glutathionyl-ethacrynic-acid [d] + Ursodeoxycholate [cytosol]
   Genes: SLCO1A2
   Evidence: PMID 11076394, 11076396, 14579113

345. Resistance-Nodulation-Cell Division (Rnd) Tcdb:2.A.60.1.14 (_r2178)
   Bicarbonate [cytosol] + Tauroursodeoxycholate [d] + Glutathionyl-leuc4 [cytosol] -> Bicarbonate [d] + Tauroursodeoxycholate [cytosol] + Glutathionyl-leuc4 [d]
   Genes: SLCO1A2
   Evidence: PMID 11076394, 11076396, 14579113

346. Resistance-Nodulation-Cell Division (Rnd) Tcdb:2.A.60.1.14 (_r2179)
   Bicarbonate [cytosol] + Tauroursodeoxycholate [d] + S-glutathionyl-2-4-dinitrobenzene [cytosol] -> Bicarbonate [d] + Tauroursodeoxycholate [cytosol] + S-glutathionyl-2-4-dinitrobenzene [d]
   Genes: SLCO1A2
   Evidence: PMID 11076394, 11076396, 14579113

347. Resistance-Nodulation-Cell Division (Rnd) Tcdb:2.A.60.1.14 (_r2180)
   Bicarbonate [cytosol] + Tauroursodeoxycholate [d] + S-glutathionyl-ethacrynic-acid [cytosol] -> Bicarbonate [d] + Tauroursodeoxycholate [cytosol] + S-glutathionyl-ethacrynic-acid [d]
   Genes: SLCO1A2
   Evidence: PMID 11076394, 11076396, 14579113